Lactobacillus ruminis DSM 20403 = NBRC 102161 (Tjmoutinho/Lactobacillus): Fatty acid biosynthesis
Organism: Ligilactobacillus ruminis DSM 20403 = NBRC 102161
18 reactions and 5 genes.
The model file names no subsystems; reactions are grouped by the subsystem or pathway that their identifiers have in BiGG, VMH, KEGG or MetaCyc, so a group may be only a fragment of its pathway.

1. Dodecanoyl-[acyl-carrier protein]:malonyl-CoA C-acyltransferase(decarboxylating, oxoacyl- and enoyl-reducing), EC 1.3.1.9, 2.3.1.86
   NADH + 2 H+ + (2E)-Dodecenoyl-[acp] => NAD + Dodecanoyl-ACP  (cytosol)
   Genes: 1423798_._3_._peg_._205

2. dodecanoyl-[acyl-carrier-protein]:malonyl-[acyl-carrier-protein] C-acyltransferase (decarboxylating), EC 2.3.1.179, 2.3.1.180, 2.3.1.41
   Dodecanoyl-ACP + Malonyl-acyl-carrierprotein- => CO2 + 3-oxotetradecanoyl-acp + ACP  (cytosol)
   Genes: (1423798_._3_._peg_._1019 or 1423798_._3_._peg_._195) and 1423798_._3_._peg_._199

3. [Acyl-carrier-protein] acetyltransferase
   CoA + H+ + hexadecanoyl-acp <=> Palmitoyl-CoA + ACP  (cytosol)
   Genes: 1423798_._3_._peg_._197

4. Malonyl-CoA:[acyl-carrier-protein] S-malonyltransferase, EC 2.3.1.39, 2.3.1.85, 2.3.1.86
   H+ + Malonyl-CoA + ACP <=> CoA + Malonyl-acyl-carrierprotein-  (cytosol)
   Genes: 1423798_._3_._peg_._197

5. butyryl-[acyl-carrier protein]:malonyl-[acyl-carrier-protein] C-acyltransferase (decarboxylating), EC 2.3.1.179, 2.3.1.180, 2.3.1.41
   Butyryl-ACP + Malonyl-acyl-carrierprotein- => CO2 + 3-Oxohexanoyl-[acp] + ACP  (cytosol)
   Genes: (1423798_._3_._peg_._1019 or 1423798_._3_._peg_._195) and 1423798_._3_._peg_._199

6. acetyl-CoA:[acyl-carrier-protein] S-acetyltransferase, EC 2.3.1.179, 2.3.1.180, 2.3.1.38
   Acetyl-CoA + ACP <=> CoA + Acetyl-ACP  (cytosol)
   Genes: (1423798_._3_._peg_._1019 or 1423798_._3_._peg_._195) and 1423798_._3_._peg_._199

7. Acyl-[acyl-carrier-protein]:malonyl-[acyl-carrier-protein] C-acyltransferase (decarboxylating), EC 2.3.1.179, 2.3.1.180, 2.3.1.41
   Malonyl-acyl-carrierprotein- + Acetyl-ACP => CO2 + Acetoacetyl-ACP + ACP  (cytosol)
   Genes: (1423798_._3_._peg_._1019 or 1423798_._3_._peg_._195) and 1423798_._3_._peg_._199

8. hexanoyl-[acyl-carrier protein]:malonyl-[acyl-carrier-protein] C-acyltransferase (decarboxylating), EC 2.3.1.179, 2.3.1.180, 2.3.1.41
   H+ + Hexanoyl-ACP + Malonyl-acyl-carrierprotein- => CO2 + 3-oxooctanoyl-acp + ACP  (cytosol)
   Genes: (1423798_._3_._peg_._1019 or 1423798_._3_._peg_._195) and 1423798_._3_._peg_._199

9. Decanoyl-[acyl-carrier protein]:malonyl-[acyl-carrier-protein] C-acyltransferase (decarboxylating), EC 2.3.1.179, 2.3.1.180, 2.3.1.41
   Decanoyl-ACP + Malonyl-acyl-carrierprotein- => CO2 + 3-oxododecanoyl-acp + ACP  (cytosol)
   Genes: (1423798_._3_._peg_._1019 or 1423798_._3_._peg_._195) and 1423798_._3_._peg_._199

10. Tetradecanoyl-[acyl-carrier protein]:malonyl-[acyl-carrier-protein] C-acyltransferase (decarboxylating), EC 2.3.1.179, 2.3.1.180, 2.3.1.41
   Myristoyl-ACP + Malonyl-acyl-carrierprotein- => CO2 + 3-oxohexadecanoyl-acp + ACP  (cytosol)
   Genes: (1423798_._3_._peg_._1019 or 1423798_._3_._peg_._195) and 1423798_._3_._peg_._199

11. Octanoyl-[acyl-carrier protein]:malonyl-[acyl-carrier-protein] C-acyltransferase (decarboxylating), EC 2.3.1.179, 2.3.1.180, 2.3.1.41
   Octanoyl-ACP + Malonyl-acyl-carrierprotein- => CO2 + 3-oxodecanoyl-acp + ACP  (cytosol)
   Genes: (1423798_._3_._peg_._1019 or 1423798_._3_._peg_._195) and 1423798_._3_._peg_._199

12. Decanoyl-[acyl-carrier protein]:malonyl-CoA C-acyltransferase(decarboxylating, oxoacyl- and enoyl-reducing), EC 1.3.1.9, 2.3.1.86
   NADH + 2 H+ + (2E)-Decenoyl-[acp] => NAD + Decanoyl-ACP  (cytosol)
   Genes: 1423798_._3_._peg_._205

13. Butyryl-[acyl-carrier protein]:malonyl-CoA C-acyltransferase(decarboxylating, oxoacyl- and enoyl-reducing), EC 1.3.1.9, 2.3.1.86
   NADH + 2 H+ + But-2-enoyl-[acyl-carrier protein] => NAD + Butyryl-ACP  (cytosol)
   Genes: 1423798_._3_._peg_._205

14. rxn07579, EC 1.3.1.-, 1.3.1.9
   NADH + H+ + (2E)-Octadecenoyl-[acp] <=> NAD + Stearoyl-[acyl-carrier protein]  (cytosol)
   Genes: 1423798_._3_._peg_._205

15. Octanoyl-[acyl-carrier protein]:malonyl-CoA C-acyltransferase(decarboxylating, oxoacyl- and enoyl-reducing), EC 1.3.1.9, 2.3.1.86
   NADH + H+ + (2E)-Octenoyl-[acp] => NAD + Octanoyl-ACP  (cytosol)
   Genes: 1423798_._3_._peg_._205

16. Hexadecanoyl-[acyl-carrier protein]:malonyl-CoA C-acyltransferase(decarboxylating, oxoacyl- and enoyl-reducing), EC 1.3.1.9, 2.3.1.86
   NADH + H+ + (2E)-Hexadecenoyl-[acp] => NAD + hexadecanoyl-acp  (cytosol)
   Genes: 1423798_._3_._peg_._205

17. Tetradecanoyl-[acyl-carrier protein]:malonyl-CoA C-acyltransferase(decarboxylating, oxoacyl- and enoyl-reducing), EC 1.3.1.9, 2.3.1.86
   NADH + 2 H+ + (2E)-Tetradecenoyl-[acp] => NAD + Myristoyl-ACP  (cytosol)
   Genes: 1423798_._3_._peg_._205

18. Hexanoyl-[acyl-carrier protein]:malonyl-CoA C-acyltransferase(decarboxylating, oxoacyl- and enoyl-reducing), EC 1.3.1.9, 2.3.1.86
   NADH + H+ + (2E)-Hexenoyl-[acp] => NAD + Hexanoyl-ACP  (cytosol)
   Genes: 1423798_._3_._peg_._205

Genes: 1423798_._3_._peg_._1019, 1423798_._3_._peg_._195, 1423798_._3_._peg_._199, 1423798_._3_._peg_._205, 1423798_._3_._peg_._197